AGORA 1.03 Raoultella planticola ATCC 33531: Glutamate metabolism
Organism: Raoultella planticola ATCC 33531
10 reactions and 14 genes.

1. glutamate racemase, EC 5.1.1.3
   D-Glutamate ⇌ L-glutamate(1-)  (cytosol)
   Genes: g.242501.CDS.488 or g.242501.CDS.479

2. 4-aminobutyrate transaminase
   4-Aminobutanoate + 2-Oxoglutarate ⇌ L-glutamate(1-) + Succinic semialdehyde  (cytosol)
   Genes: g.242501.CDS.1342

3. L-Alanine Transaminase, EC 2.6.1.2
   2-Oxoglutarate + L-alanine ⇌ L-glutamate(1-) + pyruvate  (cytosol)

4. Glutamine Synthetase, EC 6.3.1.2
   ATP + L-glutamate(1-) + Ammonium → ADP + L-glutamine + H+ + phosphate  (cytosol)
   Genes: g.242501.CDS.292

5. glutaminase, EC 1.4.1.13, 1.4.7.1, 3.5.1.2
   L-glutamine + H2O → L-glutamate(1-) + Ammonium  (cytosol)
   Genes: g.242501.CDS.3299

6. glutamate dehydrogenase (NAD), EC 1.4.1.2, 1.4.1.3, 1.4.1.4
   L-glutamate(1-) + H2O + NAD+ → 2-Oxoglutarate + H+ + NADH + Ammonium  (cytosol)
   Genes: g.242501.CDS.3303 or g.242501.CDS.2503

7. glutamate dehydrogenase (NADP), EC 1.4.1.13, 1.4.1.3, 1.4.1.4
   L-glutamate(1-) + H2O + NADP+ ⇌ 2-Oxoglutarate + H+ + NADPH + Ammonium  (cytosol)
   Genes: g.242501.CDS.3303 or g.242501.CDS.4402 or g.242501.CDS.2503

8. L-Glutamate:NADP+ oxidoreductase (transaminating)
   2 L-glutamate(1-) + NADP+ ⇌ 2-Oxoglutarate + L-glutamine + H+ + NADPH  (cytosol)
   Genes: (g.242501.CDS.2340 or g.242501.CDS.2493 or g.242501.CDS.1754 or g.242501.CDS.3647) and g.242501.CDS.1255

9. 1-pyrroline-5-carboxylate dehydrogenase, EC 1.2.1.88, 1.5.1.12
   1-Pyrroline-5-carboxylate + 2 H2O + NAD+ → L-glutamate(1-) + H+ + NADH  (cytosol)
   Genes: g.242501.CDS.4895

10. 1-pyrroline-5-carboxylate dehydrogenase, EC 1.2.1.88, 1.5.1.12
   L-Glutamate 5-semialdehyde + H2O + NAD+ → L-glutamate(1-) + 2 H+ + NADH  (cytosol)
   Genes: g.242501.CDS.4895

Genes: g.242501.CDS.1342, g.242501.CDS.292, g.242501.CDS.3303, g.242501.CDS.2503, g.242501.CDS.4402, g.242501.CDS.3299, g.242501.CDS.2340, g.242501.CDS.2493, g.242501.CDS.1754, g.242501.CDS.3647, g.242501.CDS.1255, g.242501.CDS.488, g.242501.CDS.479, g.242501.CDS.4895